Leukotriene metabolism in Homo sapiens
Subsystem of blankName (saracardoso/Metabolic_Models), a genome-scale metabolic model of Homo sapiens. It holds 169 reactions and 205 genes.

reaction | equation | compartment | EC | gene rule | PMID
MAR01084 | H+ + leukotriene C4 => 5-L-gamma-glutamyl + LTD4 | extracellular | 2.3.2.2 | GGT5 or GGT1 or GGTLC2 or GGT7 or GGT2P or GGTLC1 or GGT6 | 6122208 Closed in the default model.
MAR01085 | H2O + LTD4 => glycine + leukotriene E4 | extracellular | 3.4.13.19 | DPEP1 or DPEP3 or DPEP2 | 3563417, 6293969 Closed in the default model.
MAR01088 | CoA + H+ + N-acetyl-LTE4 <=> acetyl-CoA + leukotriene E4 | cytosol | 2.3.1.- | ZDHHC6 or HHAT or LPCAT2 or NAT14 or SH3GLB1 or ZDHHC8 or PNPLA3 or NAA10 or PORCN or ZDHHC15 or PLA2G15 or ZDHHC2 or YKT6 or NAT9 or NAA40 or LPCAT3 or NAA50 or NAA60 or LPGAT1 or MBOAT7 or PLAAT2 or NAT10 or ZDHHC4 or ESCO1 or MBOAT2 or NAT8 or LIPT1 or LPCAT1 or ZDHHC7 or ZDHHC5 or ZDHHC1 or ZDHHC12 or ZDHHC3 or ZDHHC19 or NAT16 or ZDHHC16 or ESCO2 or MBOAT1 or LCLAT1 or NAA20 or ZDHHC24 or ZDHHC14 or ZDHHC21 or LPCAT4 or ZDHHC13 or ZDHHC22 or MBOAT4 or ZDHHC20 or DGAT2L6 or ZDHHC23 or SATL1 or ZDHHC17 or ZDHHC9 or ZDHHC11 or GLYATL3 or ZDHHC18 or ZDHHC11B or NAA80 | 9870464, 9755286, 10833489, 9526099
MAR01087 | H+ + leukotriene E4 => 11-trans-LTE4 | cytosol | - | - | -
MAR01091 | CoA + H+ + N-acetyl-LTE4 <=> acetyl-CoA + leukotriene E4 | nucleus | 2.3.1.- | ZDHHC6 or HHAT or LPCAT2 or NAT14 or SH3GLB1 or ZDHHC8 or PNPLA3 or NAA10 or PORCN or ZDHHC15 or PLA2G15 or ZDHHC2 or YKT6 or NAT9 or NAA40 or LPCAT3 or NAA50 or NAA60 or LPGAT1 or MBOAT7 or PLAAT2 or NAT10 or ZDHHC4 or ESCO1 or MBOAT2 or NAT8 or LIPT1 or LPCAT1 or ZDHHC7 or ZDHHC5 or ZDHHC1 or ZDHHC12 or ZDHHC3 or ZDHHC19 or NAT16 or ZDHHC16 or ESCO2 or MBOAT1 or LCLAT1 or NAA20 or ZDHHC24 or ZDHHC14 or ZDHHC21 or LPCAT4 or ZDHHC13 or ZDHHC22 or MBOAT4 or ZDHHC20 or DGAT2L6 or ZDHHC23 or SATL1 or ZDHHC17 or ZDHHC9 or ZDHHC11 or GLYATL3 or ZDHHC18 or ZDHHC11B or NAA80 | 9870464, 9755286, 10833489, 9526099
MAR01093 | 5,6-epoxytetraene + H2O + NADP+ <=> H+ + leukotriene A4 + NADPH + O2 | cytosol | 1.13.11.31, 1.13.11.34 | ALOX5 or ALOX12 | 10224163, 9870464, 11323741
MAR01080 | H2O + leukotriene A4 => leukotriene B4 | cytosol | 3.3.2.6, 3.4.11.6 | LTA4H or RNPEP | 6490615, 2995393
MAR01100 | leukotriene B4 + NAD+ => 12-keto-LTB4 + H+ + NADH | cytosol | 1.1.1.184 | DHRS4 or CBR1 or CBR3 | 9862787, 11368003, 9799565
MAR01107 | 12-keto-LTB4 + H+ + NADPH + O2 => 12-oxo-20-hydroxy-LTB4 + H2O + NADP+ | cytosol | 1.14.13.30 | CYP4F11 or CYP4F22 or CYP4F2 or CYP4F8 or CYP4F3 | 9799565, 9862787, 11368003
MAR01109 | 12-oxo-20-hydroxy-LTB4 + H+ + NADPH + O2 => 12-oxo-20-dihydroxy-LTB4 + H2O + NADP+ | cytosol | 1.14.13.30 | CYP4F11 or CYP4F22 or CYP4F2 or CYP4F8 or CYP4F3 | 9799565, 9862787, 11368003
MAR01111 | 12-oxo-20-dihydroxy-LTB4 + H+ + NADPH + O2 => 12-oxo-20-trihydroxy-LTB4 + H2O + NADP+ | cytosol | 1.14.13.30 | CYP4F11 or CYP4F22 or CYP4F2 or CYP4F8 or CYP4F3 | 9799565, 9862787, 11368003
MAR01114 | 12-oxo-20-carboxy-LTB4 + H+ + H2O <=> 12-oxo-20-trihydroxy-LTB4 | cytosol | - | - | 9799565, 9862787, 11368003
MAR01113 | 12,20-dioxo-LTB4 + H2O <=> 12-oxo-20-dihydroxy-LTB4 | cytosol | - | - | 9799565, 9862787, 11368003
MAR01119 | 12-keto-LTB4 + GSH <=> 12-oxo-c-LTB3 | cytosol | 2.5.1.18 | MGST1 or GSTO2 or GSTP1 or MGST2 or GSTT2 or GSTZ1 or GSTT2B or GSTM1 or GSTM5 or GSTM3 or MGST3 or PTGES or GSTO1 or HPGDS or GSTM4 or GSTA4 or GSTA3 or GSTA5 or GSTK1 or GSTM2 or GSTA1 or GSTA2 | 8244977
MAR01123 | 10,11-dihydro-12R-hydroxy-LTC4 + NADP+ <=> 12-oxo-c-LTB3 + H+ + NADPH | cytosol | 1.1.1.184 | DHRS4 or CBR1 or CBR3 | 8244977
MAR01228 | 12-keto-LTB4 + H+ + NADH => 10,11-dihydro-12-oxo-LTB4 + NAD+ | cytosol | 1.3.1.- | PTGR1 or HSD17B12 or TECRL | 9862787, 8244977 Closed in the default model.
MAR01231 | 10,11-dihydro-12-oxo-LTB4 + H+ + NADPH => 10,11-dihydro-LTB4 + NADP+ | cytosol | 1.1.1.184 | DHRS4 or CBR1 or CBR3 | 9862787, 8244977 Closed in the default model.
MAR01234 | 10,11-dihydro-LTB4 + H+ + NADPH + O2 => 20-OH-10,11-dihydro-LTB4 + H2O + NADP+ | cytosol | 1.14.13.30 | CYP4F11 or CYP4F22 or CYP4F2 or CYP4F8 or CYP4F3 | 9862787, 8244977 Closed in the default model.
MAR01236 | 20-OH-10,11-dihydro-LTB4 + H+ + NADPH + O2 => 10,11-dihydro-20-dihydroxy-LTB4 + H2O + NADP+ | cytosol | 1.14.13.30 | CYP4F11 or CYP4F22 or CYP4F2 or CYP4F8 or CYP4F3 | 9862787, 8244977
MAR01238 | 10,11-dihydro-20-dihydroxy-LTB4 + H+ + NADPH + O2 => 10,11-dihydro-20-trihydroxy-LTB4 + H2O + NADP+ | cytosol | 1.14.13.30 | CYP4F11 or CYP4F22 or CYP4F2 or CYP4F8 or CYP4F3 | 9862787, 8244977
MAR01241 | 10,11-dihydro-20-trihydroxy-LTB4 <=> 20-COOH-10,11-dihydro-LTB4 + H+ + H2O | cytosol | - | - | -
MAR01244 | 20-COOH-10,11-dihydro-LTB4 + NADP+ => 20-COOH-LTB4 + H+ + NADPH | cytosol | 1.1.1.184 | DHRS4 or CBR1 or CBR3 | 9862787, 8847485 Closed in the default model.
MAR01132 | 20-COOH-LTB4 + 2 H+ + NADH <=> 20-oxo-LTB4 + H2O + NAD+ | cytosol | 1.2.1.3 | ALDH3A2 or ALDH2 or ALDH1B1 or ALDH9A1 or ALDH7A1 | 9799565, 9862787, 11368003
MAR01129 | 20-OH-LTB4 + NAD+ <=> 20-oxo-LTB4 + H+ + NADH | cytosol | 1.1.1.1 | ADHFE1 or ADH6 or ADH1A or ADH7 or ADH1B or ADH5 or ADH4 or ADH1C | 9862787, 11368003, 9799565
MAR01248 | 20-COOH-LTB4 + ATP + CoA => 20-CoA-20-oxo-LTB4 + AMP + PPi | cytosol | 6.2.1.3 | ACSL4 or ACSBG1 or ACSL3 or ACSBG2 or SLC27A2 or ACSL1 or ACSL6 or ACSL5 or MEIKIN | 9784915 Closed in the default model.
MAR01126 | H+ + leukotriene B4 + NADPH + O2 => 20-OH-LTB4 + H2O + NADP+ | cytosol | 1.14.13.30 | CYP4F11 or CYP4F22 or CYP4F2 or CYP4F8 or CYP4F3 | -
MAR01137 | 20-OH-LTB4 + H+ + NADPH + O2 => 20-dihydroxy-LTB4 + H2O + NADP+ | cytosol | 1.14.13.30 | CYP4F11 or CYP4F22 or CYP4F2 or CYP4F8 or CYP4F3 | 9799565, 9862787, 11368003
MAR01139 | 20-dihydroxy-LTB4 + H+ + NADPH + O2 => 20-trihydroxy-LTB4 + H2O + NADP+ | cytosol | 1.14.13.30 | CYP4F11 or CYP4F22 or CYP4F2 or CYP4F8 or CYP4F3 | 9799565, 9862787, 11368003
MAR01081 | GSH + leukotriene A4 => leukotriene C4 | cytosol | 4.4.1.20 | LTC4S | 8052639, 7937884
MAR04796 | H2O + leukotriene C4 => glutamate + LTD4 | cytosol | 2.3.2.2 | GGT5 or GGT1 or GGTLC2 or GGT7 or GGT2P or GGT6 or GGTLC3 | 1968061 Closed in the default model.
MAR01092 | H2O + leukotriene A4 => 12-epi-LTB4 | cytosol | - | - | -
MAR01096 | H+ + leukotriene A4 + NADPH + O2 => 5,6-epoxytetraene + H2O + NADP+ | nucleus | 1.13.11.31, 1.13.11.34 | ALOX5 or ALOX12 | 10224163, 9870464, 11323741 Closed in the default model.
MAR01098 | 13,14-dihydro-15-oxo-lipoxin A4 + NADP+ <=> 15-oxo-lipoxin A4 + H+ + NADPH | cytosol | 1.1.1.- | HSD17B14 or HSD3B7 or DHRS2 or HTATIP2 or RDH10 or MDH1B or RDH12 or CBR4 or CTBP1 or RDH13 or BDH2 or HSD11B1L or SDR9C7 or SDR16C5 or HSD11B2 or SDR42E2 or SDR42E1 or WWOX or AKR1C1 or ADH5 or AKR1B10 or HSD17B11 or AKR1C4 or HSD17B8 or AKR1B15 or RDH14 | 10837478
MAR01097 | 15-oxo-lipoxin A4 + H+ + NADH <=> lipoxin A4 + NAD+ | cytosol | 1.1.1.141 | HPGD | -
MAR01099 | 13,14-dihydro-15-oxo-lipoxin A4 + H+ + NADPH <=> 13,14-dihydro-lipoxin A4 + NADP+ | cytosol | 1.1.1.141 | HPGD | -
MAR01101 | leukotriene B4 + NAD+ => 12-keto-LTB4 + H+ + NADH | mitochondria | 1.1.1.184 | DHRS4 or CBR1 or CBR3 | 9862787, 11368003, 9799565
MAR01120 | 12-keto-LTB4 + GSH <=> 12-oxo-c-LTB3 | mitochondria | 2.5.1.18 | MGST1 or GSTO2 or GSTP1 or MGST2 or GSTT2 or GSTZ1 or GSTT2B or GSTM1 or GSTM5 or GSTM3 or MGST3 or PTGES or GSTO1 or HPGDS or GSTM4 or GSTA4 or GSTA3 or GSTA5 or GSTK1 or GSTM2 or GSTA1 or GSTA2 | 8244977
MAR01124 | 10,11-dihydro-12R-hydroxy-LTC4 + NADP+ <=> 12-oxo-c-LTB3 + H+ + NADPH | mitochondria | 1.1.1.184 | DHRS4 or CBR1 or CBR3 | 8244977
MAR01229 | 12-keto-LTB4 + H+ + NADH => 10,11-dihydro-12-oxo-LTB4 + NAD+ | mitochondria | 1.3.1.- | PTGR1 or HSD17B12 or TECRL | 9862787, 8244977 Closed in the default model.
MAR01232 | 10,11-dihydro-12-oxo-LTB4 + H+ + NADPH => 10,11-dihydro-LTB4 + NADP+ | mitochondria | 1.1.1.184 | DHRS4 or CBR1 or CBR3 | 9862787, 8244977 Closed in the default model.
MAR01102 | leukotriene B4 + NADP+ => 12-keto-LTB4 + H+ + NADPH | mitochondria | 1.1.1.184 | DHRS4 or CBR1 or CBR3 | 7929234, 1326548 Closed in the default model.
MAR01103 | leukotriene B4 + NAD+ => 12-keto-LTB4 + H+ + NADH | endoplasmic reticulum | 1.1.1.184 | DHRS4 or CBR1 or CBR3 | 9862787, 11368003, 9799565
MAR01108 | 12-keto-LTB4 + H+ + NADPH + O2 => 12-oxo-20-hydroxy-LTB4 + H2O + NADP+ | endoplasmic reticulum | 1.14.13.30 | CYP4F11 or CYP4F22 or CYP4F2 or CYP4F8 or CYP4F3 | 9799565, 9862787, 11368003
MAR01110 | 12-oxo-20-hydroxy-LTB4 + H+ + NADPH + O2 => 12-oxo-20-dihydroxy-LTB4 + H2O + NADP+ | endoplasmic reticulum | 1.14.13.30 | CYP4F11 or CYP4F22 or CYP4F2 or CYP4F8 or CYP4F3 | 9799565, 9862787, 11368003
MAR01112 | 12-oxo-20-dihydroxy-LTB4 + H+ + NADPH + O2 => 12-oxo-20-trihydroxy-LTB4 + H2O + NADP+ | endoplasmic reticulum | 1.14.13.30 | CYP4F11 or CYP4F22 or CYP4F2 or CYP4F8 or CYP4F3 | 9799565, 9862787, 11368003
MAR01115 | 12-oxo-20-carboxy-LTB4 + H+ + H2O <=> 12-oxo-20-trihydroxy-LTB4 | endoplasmic reticulum | - | - | 9799565, 9862787, 11368003
MAR01121 | 12-keto-LTB4 + GSH <=> 12-oxo-c-LTB3 | endoplasmic reticulum | 2.5.1.18 | MGST1 or GSTO2 or GSTP1 or MGST2 or GSTT2 or GSTZ1 or GSTT2B or GSTM1 or GSTM5 or GSTM3 or MGST3 or PTGES or GSTO1 or HPGDS or GSTM4 or GSTA4 or GSTA3 or GSTA5 or GSTK1 or GSTM2 or GSTA1 or GSTA2 | 8244977
MAR01105 | leukotriene B4 + NADP+ => 12-keto-LTB4 + H+ + NADPH | peroxisome | 1.1.1.184 | DHRS4 or CBR1 or CBR3 | 7929234, 1326548
MAR01122 | 12-keto-LTB4 + GSH <=> 12-oxo-c-LTB3 | peroxisome | 2.5.1.18 | MGST1 or GSTO2 or GSTP1 or MGST2 or GSTT2 or GSTZ1 or GSTT2B or GSTM1 or GSTM5 or GSTM3 or MGST3 or PTGES or GSTO1 or HPGDS or GSTM4 or GSTA4 or GSTA3 or GSTA5 or GSTK1 or GSTM2 or GSTA1 or GSTA2 | 8244977
MAR01125 | 10,11-dihydro-12R-hydroxy-LTC4 + NADP+ <=> 12-oxo-c-LTB3 + H+ + NADPH | peroxisome | 1.1.1.184 | DHRS4 or CBR1 or CBR3 | 8244977
MAR01230 | 12-keto-LTB4 + H+ + NADH => 10,11-dihydro-12-oxo-LTB4 + NAD+ | peroxisome | 1.3.1.- | PTGR1 or HSD17B12 or TECRL | 9862787, 8244977
MAR01233 | 10,11-dihydro-12-oxo-LTB4 + H+ + NADPH => 10,11-dihydro-LTB4 + NADP+ | peroxisome | 1.1.1.184 | DHRS4 or CBR1 or CBR3 | 9862787, 8244977
MAR01266 | 10,11-dihydro-LTB4-CoA + AMP + PPi <=> 10,11-dihydro-LTB4 + ATP + CoA | peroxisome | 6.2.1.3 | ACSL4 or ACSBG1 or ACSL3 or ACSBG2 or SLC27A2 or ACSL1 or ACSL6 or ACSL5 or MEIKIN | 9784915
MAR01282 | 10,11-dihydro-12-epi-LTB4 + NADP+ <=> 10,11-dihydro-12-oxo-LTB4 + H+ + NADPH | peroxisome | 1.1.1.184 | DHRS4 or CBR1 or CBR3 | -
MAR01106 | leukotriene B4 + NAD+ => 12-keto-LTB4 + H+ + NADH | peroxisome | 1.1.1.184 | DHRS4 or CBR1 or CBR3 | 9862787, 11368003, 9799565 Closed in the default model.
MAR01116 | 12-oxo-10,11-dihydro-20-COOH-LTB4 + NADP+ <=> 12-oxo-20-carboxy-LTB4 + H+ + NADPH | cytosol | 1.1.1.184 | DHRS4 or CBR1 or CBR3 | 8244977, 9862787
MAR01117 | 12-oxo-10,11-dihydro-20-COOH-LTB4 + NADP+ <=> 12-oxo-20-carboxy-LTB4 + H+ + NADPH | endoplasmic reticulum | 1.1.1.184 | DHRS4 or CBR1 or CBR3 | 8244977, 9862787
MAR01127 | H+ + leukotriene B4 + NADPH + O2 => 20-OH-LTB4 + H2O + NADP+ | mitochondria | 1.14.13.30 | CYP4F11 or CYP4F22 or CYP4F2 or CYP4F8 or CYP4F3 | - Closed in the default model.
MAR01130 | 20-OH-LTB4 + NAD+ => 20-oxo-LTB4 + H+ + NADH | mitochondria | 1.1.1.1 | ADHFE1 or ADH6 or ADH1A or ADH7 or ADH1B or ADH5 or ADH4 or ADH1C | 9862787, 11368003, 9799565 Closed in the default model.
MAR01128 | H+ + leukotriene B4 + NADPH + O2 => 20-OH-LTB4 + H2O + NADP+ | endoplasmic reticulum | 1.14.13.30 | CYP4F11 or CYP4F22 or CYP4F2 or CYP4F8 or CYP4F3 | - Closed in the default model.
MAR01131 | 20-OH-LTB4 + NAD+ => 20-oxo-LTB4 + H+ + NADH | endoplasmic reticulum | 1.1.1.1 | ADHFE1 or ADH6 or ADH1A or ADH7 or ADH1B or ADH5 or ADH4 or ADH1C | 9862787, 11368003, 9799565 Closed in the default model.
MAR01138 | 20-OH-LTB4 + H+ + NADPH + O2 => 20-dihydroxy-LTB4 + H2O + NADP+ | endoplasmic reticulum | 1.14.13.30 | CYP4F11 or CYP4F22 or CYP4F2 or CYP4F8 or CYP4F3 | 9799565, 9862787, 11368003 Closed in the default model.
MAR01136 | 20-dihydroxy-LTB4 => 20-oxo-LTB4 + H2O | endoplasmic reticulum | - | - | 9799565, 9862787, 11368003 Closed in the default model.
MAR01140 | 20-dihydroxy-LTB4 + H+ + NADPH + O2 => 20-trihydroxy-LTB4 + H2O + NADP+ | endoplasmic reticulum | 1.14.13.30 | CYP4F11 or CYP4F22 or CYP4F2 or CYP4F8 or CYP4F3 | 9799565, 9862787, 11368003 Closed in the default model.
MAR01134 | 20-COOH-LTB4 + 2 H+ + NADH => 20-oxo-LTB4 + H2O + NAD+ | endoplasmic reticulum | 1.2.1.3 | ALDH3A2 or ALDH2 or ALDH1B1 or ALDH9A1 or ALDH7A1 | 9799565, 9862787, 11368003 Closed in the default model.
MAR01142 | 20-COOH-LTB4 + H+ + H2O => 20-trihydroxy-LTB4 | endoplasmic reticulum | - | - | 9799565, 9862787, 11368003 Closed in the default model.
MAR01146 | 5-oxo-6-trans-LTB4 + H+ + NADPH <=> 6-trans-LTB4 + NADP+ | cytosol | 1.1.1.184 | DHRS4 or CBR1 or CBR3 | 9694844
MAR01147 | 5-oxo-6-trans-LTB4 + H+ + NADPH <=> 6-trans-LTB4 + NADP+ | mitochondria | 1.1.1.184 | DHRS4 or CBR1 or CBR3 | 9694844
MAR01148 | 5-oxo-6-trans-LTB4 + H+ + NADPH <=> 6-trans-LTB4 + NADP+ | peroxisome | 1.1.1.184 | DHRS4 or CBR1 or CBR3 | 9694844
MAR01149 | 5-oxo-6-trans-LTB4 + H+ + NADPH <=> 6,7-dihydro-5-oxo-LTB4 + NADP+ | cytosol | - | CYP3A43 or CYP2D6 or CYP3A5 or CYP2C18 or CYP2E1 or CYP2J2 or CYP19A1 or CYP1B1 or CYP2C9 or CYP2C8 or CYP1A1 or CYP1A2 or CYP4B1 or CYP2U1 or CYP3A4 or CYP3A7 or CYP2S1 or CYP4F11 or CYP4Z1 or CYP4F12 or CYP4X1 or CYP4F8 or CYP2B6 or CYP2F1 or CYP2A13 or CYP2A7 or CYP2A6 or CYP3A7-CYP3A51P | -
MAR01153 | 6,7-dihydro-5-oxo-LTB4 + H+ + NADPH <=> 6,7-dihydro-LTB4 + NADP+ | cytosol | 1.14.14.1 | CYP3A43 or CYP2D6 or CYP3A5 or CYP2C18 or CYP2E1 or CYP2J2 or CYP19A1 or CYP1B1 or CYP2C9 or CYP2C8 or CYP1A1 or CYP1A2 or CYP4B1 or CYP2U1 or CYP3A4 or CYP3A7 or CYP2C19 or CYP2S1 or CYP4F11 or CYP4Z1 or CYP4F12 or CYP4X1 or CYP4F8 or CYP2B6 or CYP2F1 or CYP2A13 or CYP2A7 or CYP2A6 or CYP3A7-CYP3A51P | 9694844
MAR01157 | 5-oxo-12(R)-hydroxy-eicosa-(8E,10E,14Z)-trienoyl-CoA + AMP + PPi <=> 6,7-dihydro-5-oxo-LTB4 + ATP + CoA | cytosol | 6.2.1.3 | ACSL4 or ACSBG1 or ACSL3 or ACSBG2 or SLC27A2 or ACSL1 or ACSL6 or ACSL5 or MEIKIN | 9784915
MAR01150 | 5-oxo-6-trans-LTB4 + H+ + NADPH <=> 6,7-dihydro-5-oxo-LTB4 + NADP+ | mitochondria | - | CYP3A43 or CYP2D6 or CYP3A5 or CYP2C18 or CYP2E1 or CYP2J2 or CYP19A1 or CYP1B1 or CYP2C9 or CYP2C8 or CYP1A1 or CYP1A2 or CYP4B1 or CYP2U1 or CYP3A4 or CYP3A7 or CYP2S1 or CYP4F11 or CYP4Z1 or CYP4F12 or CYP4X1 or CYP4F8 or CYP2B6 or CYP2F1 or CYP2A13 or CYP2A7 or CYP2A6 or CYP3A7-CYP3A51P | -
MAR01154 | 6,7-dihydro-5-oxo-LTB4 + H+ + NADPH <=> 6,7-dihydro-LTB4 + NADP+ | mitochondria | 1.14.14.1 | CYP3A43 or CYP2D6 or CYP3A5 or CYP2C18 or CYP2E1 or CYP2J2 or CYP19A1 or CYP1B1 or CYP2C9 or CYP2C8 or CYP1A1 or CYP1A2 or CYP4B1 or CYP2U1 or CYP3A4 or CYP3A7 or CYP2C19 or CYP2S1 or CYP4F11 or CYP4Z1 or CYP4F12 or CYP4X1 or CYP4F8 or CYP2B6 or CYP2F1 or CYP2A13 or CYP2A7 or CYP2A6 or CYP3A7-CYP3A51P | 9694844
MAR01151 | 5-oxo-6-trans-LTB4 + H+ + NADPH <=> 6,7-dihydro-5-oxo-LTB4 + NADP+ | endoplasmic reticulum | - | CYP3A43 or CYP2D6 or CYP3A5 or CYP2C18 or CYP2E1 or CYP2J2 or CYP19A1 or CYP1B1 or CYP2C9 or CYP2C8 or CYP1A1 or CYP1A2 or CYP4B1 or CYP2U1 or CYP3A4 or CYP3A7 or CYP2S1 or CYP4F11 or CYP4Z1 or CYP4F12 or CYP4X1 or CYP4F8 or CYP2B6 or CYP2F1 or CYP2A13 or CYP2A7 or CYP2A6 or CYP3A7-CYP3A51P | -
MAR01155 | 6,7-dihydro-5-oxo-LTB4 + H+ + NADPH <=> 6,7-dihydro-LTB4 + NADP+ | endoplasmic reticulum | 1.14.14.1 | CYP3A43 or CYP2D6 or CYP3A5 or CYP2C18 or CYP2E1 or CYP2J2 or CYP19A1 or CYP1B1 or CYP2C9 or CYP2C8 or CYP1A1 or CYP1A2 or CYP4B1 or CYP2U1 or CYP3A4 or CYP3A7 or CYP2C19 or CYP2S1 or CYP4F11 or CYP4Z1 or CYP4F12 or CYP4X1 or CYP4F8 or CYP2B6 or CYP2F1 or CYP2A13 or CYP2A7 or CYP2A6 or CYP3A7-CYP3A51P | 9694844
MAR01159 | 5-oxo-12(R)-hydroxy-eicosa-(8E,10E,14Z)-trienoyl-CoA + AMP + PPi <=> 6,7-dihydro-5-oxo-LTB4 + ATP + CoA | endoplasmic reticulum | 6.2.1.3 | ACSL4 or ACSBG1 or ACSL3 or ACSBG2 or SLC27A2 or ACSL1 or ACSL6 or ACSL5 or MEIKIN | 9784915
MAR01152 | 5-oxo-6-trans-LTB4 + H+ + NADPH <=> 6,7-dihydro-5-oxo-LTB4 + NADP+ | peroxisome | - | CYP3A43 or CYP2D6 or CYP3A5 or CYP2C18 or CYP2E1 or CYP2J2 or CYP19A1 or CYP1B1 or CYP2C9 or CYP2C8 or CYP1A1 or CYP1A2 or CYP4B1 or CYP2U1 or CYP3A4 or CYP3A7 or CYP2S1 or CYP4F11 or CYP4Z1 or CYP4F12 or CYP4X1 or CYP4F8 or CYP2B6 or CYP2F1 or CYP2A13 or CYP2A7 or CYP2A6 or CYP3A7-CYP3A51P | -
MAR01156 | 6,7-dihydro-5-oxo-LTB4 + H+ + NADPH <=> 6,7-dihydro-LTB4 + NADP+ | peroxisome | 1.14.14.1 | CYP3A43 or CYP2D6 or CYP3A5 or CYP2C18 or CYP2E1 or CYP2J2 or CYP19A1 or CYP1B1 or CYP2C9 or CYP2C8 or CYP1A1 or CYP1A2 or CYP4B1 or CYP2U1 or CYP3A4 or CYP3A7 or CYP2C19 or CYP2S1 or CYP4F11 or CYP4Z1 or CYP4F12 or CYP4X1 or CYP4F8 or CYP2B6 or CYP2F1 or CYP2A13 or CYP2A7 or CYP2A6 or CYP3A7-CYP3A51P | 9694844
MAR01158 | 5-oxo-12(R)-hydroxy-eicosa-(8E,10E,14Z)-trienoyl-CoA + AMP + PPi => 6,7-dihydro-5-oxo-LTB4 + ATP + CoA | mitochondria | 6.2.1.3 | ACSL4 or ACSBG1 or ACSL3 or ACSBG2 or SLC27A2 or ACSL1 or ACSL6 or ACSL5 or MEIKIN | 9784915 Closed in the default model.
MAR01160 | 5-oxo-12(R)-hydroxy-eicosa-(8E,10E,14Z)-trienoyl-CoA + AMP + PPi => 6,7-dihydro-5-oxo-LTB4 + ATP + CoA | peroxisome | 6.2.1.3 | ACSL4 or ACSBG1 or ACSL3 or ACSBG2 or SLC27A2 or ACSL1 or ACSL6 or ACSL5 or MEIKIN | 9784915 Closed in the default model.
MAR01161 | 5-oxo-12(R)-hydroxy-eicosa-(8E,10E,14Z)-trienoyl-CoA + O2 => 5-oxo-12(R)-hydroxy-eicosa-(2E,8E,10E,14Z)-tetraenoyl-CoA + H2O2 | mitochondria | 1.3.3.6 | ACOX3 or ACOX1 | 7649996
MAR01163 | 5-oxo-12(R)-hydroxy-eicosa-(2E,8E,10E,14Z)-tetraenoyl-CoA + H2O => 3(S),12(R)-dihydroxy-5-oxo-eicosa-(8E,10E,14Z)-trienoyl-CoA | mitochondria | 4.2.1.17 | HADHA and EHHADH and ECHS1 | 7649996
MAR01165 | 3(S),12(R)-dihydroxy-5-oxo-eicosa-(8E,10E,14Z)-trienoyl-CoA + NAD+ => 3,5-dioxo-12(R)-hydroxy-eicosa-(8E,10E,14Z)-trienoyl-CoA + H+ + NADH | mitochondria | 1.1.1.35, 1.1.1.211 | HSD17B10 and HADHA and HADH | 7649996
MAR01167 | 3,5-dioxo-12(R)-hydroxy-eicosa-(8E,10E,14Z)-trienoyl-CoA + CoA => 3-oxo-10(R)-hydroxy-octadeca-(6E,8E,12Z)-trienoyl-CoA + acetyl-CoA | mitochondria | 2.3.1.16, 1.1.1.211 | HADHA and HADHB and ACAA2 | 7649996
MAR01170 | 3-oxo-10(R)-hydroxy-octadeca-(6E,8E,12Z)-trienoyl-CoA + H2O => 3-oxo-10(R)-hydroxy-octadeca-(6E,8E,12Z)-trienoate + CoA + H+ | mitochondria | 3.1.2.2 | ACOT7 or ACOT2 or BAAT or ACOT4 or ACOT1 or ACOT6 | 11673457
MAR01162 | 5-oxo-12(R)-hydroxy-eicosa-(8E,10E,14Z)-trienoyl-CoA + O2 => 5-oxo-12(R)-hydroxy-eicosa-(2E,8E,10E,14Z)-tetraenoyl-CoA + H2O2 | peroxisome | 1.3.3.6 | ACOX3 or ACOX1 | 7649996
MAR01164 | 5-oxo-12(R)-hydroxy-eicosa-(2E,8E,10E,14Z)-tetraenoyl-CoA + H2O => 3(S),12(R)-dihydroxy-5-oxo-eicosa-(8E,10E,14Z)-trienoyl-CoA | peroxisome | 4.2.1.17 | HADHA and EHHADH and ECI1 and ECI2 | 7649996
MAR01166 | 3(S),12(R)-dihydroxy-5-oxo-eicosa-(8E,10E,14Z)-trienoyl-CoA + NAD+ => 3,5-dioxo-12(R)-hydroxy-eicosa-(8E,10E,14Z)-trienoyl-CoA + H+ + NADH | peroxisome | 1.1.1.35, 1.1.1.211 | ACAA1 and EHHADH and HSD17B4 | 7649996
MAR01168 | 3,5-dioxo-12(R)-hydroxy-eicosa-(8E,10E,14Z)-trienoyl-CoA + CoA => 3-oxo-10(R)-hydroxy-octadeca-(6E,8E,12Z)-trienoyl-CoA + acetyl-CoA | peroxisome | 2.3.1.16 | ACAA1 and MYO5B | 7649996
MAR01171 | 3-oxo-10(R)-hydroxy-octadeca-(6E,8E,12Z)-trienoyl-CoA + H2O => 3-oxo-10(R)-hydroxy-octadeca-(6E,8E,12Z)-trienoate + CoA + H+ | peroxisome | 3.1.2.2 | ACOT7 or ACOT2 or BAAT or ACOT4 or ACOT1 or ACOT6 | 11673457
MAR01186 | 5-oxo-(6E)-12-epi-LTB4 <=> 5-oxo-12-HETE | cytosol | - | - | 1326548, 7929234
MAR01190 | 5-oxo-(6E)-12-epi-LTB4 + H+ + NADPH <=> 6-trans-12-epi-LTB4 + NADP+ | cytosol | 1.1.1.184 | DHRS4 or CBR1 or CBR3 | 9694844
MAR01191 | 5-oxo-(6E)-12-epi-LTB4 + H+ + NADPH <=> 6-trans-12-epi-LTB4 + NADP+ | mitochondria | 1.1.1.184 | DHRS4 or CBR1 or CBR3 | 9694844
MAR01192 | 5-oxo-(6E)-12-epi-LTB4 + H+ + NADPH <=> 6-trans-12-epi-LTB4 + NADP+ | peroxisome | 1.1.1.184 | DHRS4 or CBR1 or CBR3 | 9694844
MAR01193 | 5-oxo-(6E)-12-epi-LTB4 + H+ + NADPH <=> 6,7-dihydro-5-oxo-12-epi-LTB4 + NADP+ | cytosol | 1.14.14.1 | CYP3A43 or CYP2D6 or CYP3A5 or CYP2C18 or CYP2E1 or CYP2J2 or CYP19A1 or CYP1B1 or CYP2C9 or CYP2C8 or CYP1A1 or CYP1A2 or CYP4B1 or CYP2U1 or CYP3A4 or CYP3A7 or CYP2C19 or CYP2S1 or CYP4F11 or CYP4Z1 or CYP4F12 or CYP4X1 or CYP4F8 or CYP2B6 or CYP2F1 or CYP2A13 or CYP2A7 or CYP2A6 or CYP3A7-CYP3A51P | 9694844
MAR01197 | 6,7-dihydro-12-epi-LTB4 + NADP+ <=> 6,7-dihydro-5-oxo-12-epi-LTB4 + H+ + NADPH | cytosol | - | - | -
MAR01200 | 5-oxo-12(S)-hydroxy-eicosa-(8E,10E,14Z)-trienoyl-CoA + AMP + PPi <=> 6,7-dihydro-5-oxo-12-epi-LTB4 + ATP + CoA | cytosol | 6.2.1.3 | ACSL4 or ACSBG1 or ACSL3 or ACSBG2 or SLC27A2 or ACSL1 or ACSL6 or ACSL5 or MEIKIN | 9784915
MAR01194 | 5-oxo-(6E)-12-epi-LTB4 + H+ + NADPH <=> 6,7-dihydro-5-oxo-12-epi-LTB4 + NADP+ | mitochondria | 1.14.14.1 | CYP3A43 or CYP2D6 or CYP3A5 or CYP2C18 or CYP2E1 or CYP2J2 or CYP19A1 or CYP1B1 or CYP2C9 or CYP2C8 or CYP1A1 or CYP1A2 or CYP4B1 or CYP2U1 or CYP3A4 or CYP3A7 or CYP2C19 or CYP2S1 or CYP4F11 or CYP4Z1 or CYP4F12 or CYP4X1 or CYP4F8 or CYP2B6 or CYP2F1 or CYP2A13 or CYP2A7 or CYP2A6 or CYP3A7-CYP3A51P | 9694844
MAR01198 | 6,7-dihydro-12-epi-LTB4 + NADP+ <=> 6,7-dihydro-5-oxo-12-epi-LTB4 + H+ + NADPH | mitochondria | - | - | -
MAR01201 | 5-oxo-12(S)-hydroxy-eicosa-(8E,10E,14Z)-trienoyl-CoA + AMP + PPi <=> 6,7-dihydro-5-oxo-12-epi-LTB4 + ATP + CoA | mitochondria | 6.2.1.3 | ACSL4 or ACSBG1 or ACSL3 or ACSBG2 or SLC27A2 or ACSL1 or ACSL6 or ACSL5 or MEIKIN | 9784915
MAR01195 | 5-oxo-(6E)-12-epi-LTB4 + H+ + NADPH <=> 6,7-dihydro-5-oxo-12-epi-LTB4 + NADP+ | endoplasmic reticulum | 1.14.14.1 | CYP3A43 or CYP2D6 or CYP3A5 or CYP2C18 or CYP2E1 or CYP2J2 or CYP19A1 or CYP1B1 or CYP2C9 or CYP2C8 or CYP1A1 or CYP1A2 or CYP4B1 or CYP2U1 or CYP3A4 or CYP3A7 or CYP2C19 or CYP2S1 or CYP4F11 or CYP4Z1 or CYP4F12 or CYP4X1 or CYP4F8 or CYP2B6 or CYP2F1 or CYP2A13 or CYP2A7 or CYP2A6 or CYP3A7-CYP3A51P | 9694844
MAR01202 | 5-oxo-12(S)-hydroxy-eicosa-(8E,10E,14Z)-trienoyl-CoA + AMP + PPi <=> 6,7-dihydro-5-oxo-12-epi-LTB4 + ATP + CoA | endoplasmic reticulum | 6.2.1.3 | ACSL4 or ACSBG1 or ACSL3 or ACSBG2 or SLC27A2 or ACSL1 or ACSL6 or ACSL5 or MEIKIN | 9784915
MAR01196 | 5-oxo-(6E)-12-epi-LTB4 + H+ + NADPH <=> 6,7-dihydro-5-oxo-12-epi-LTB4 + NADP+ | peroxisome | 1.14.14.1 | CYP3A43 or CYP2D6 or CYP3A5 or CYP2C18 or CYP2E1 or CYP2J2 or CYP19A1 or CYP1B1 or CYP2C9 or CYP2C8 or CYP1A1 or CYP1A2 or CYP4B1 or CYP2U1 or CYP3A4 or CYP3A7 or CYP2C19 or CYP2S1 or CYP4F11 or CYP4Z1 or CYP4F12 or CYP4X1 or CYP4F8 or CYP2B6 or CYP2F1 or CYP2A13 or CYP2A7 or CYP2A6 or CYP3A7-CYP3A51P | 9694844
MAR01199 | 6,7-dihydro-12-epi-LTB4 + NADP+ <=> 6,7-dihydro-5-oxo-12-epi-LTB4 + H+ + NADPH | peroxisome | - | - | -
MAR01203 | 5-oxo-12(S)-hydroxy-eicosa-(8E,10E,14Z)-trienoyl-CoA + AMP + PPi <=> 6,7-dihydro-5-oxo-12-epi-LTB4 + ATP + CoA | peroxisome | 6.2.1.3 | ACSL4 or ACSBG1 or ACSL3 or ACSBG2 or SLC27A2 or ACSL1 or ACSL6 or ACSL5 or MEIKIN | 9784915
MAR01204 | 5-oxo-12(S)-hydroxy-eicosa-(8E,10E,14Z)-trienoyl-CoA + O2 => 5-oxo-12(S)-hydroxy-eicosa-(2E,8E,10E,14Z)-tetraenoyl-CoA + H2O2 | mitochondria | 1.3.3.6 | ACOX3 or ACOX1 | 7649996
MAR01206 | 5-oxo-12(S)-hydroxy-eicosa-(2E,8E,10E,14Z)-tetraenoyl-CoA + H2O => 3(S),12(S)-dihydroxy-5-oxo-eicosa-(8E,10E,14Z)-trienoyl-CoA | mitochondria | 4.2.1.17 | HADHA and EHHADH and ECHS1 | 7649996
MAR01208 | 3(S),12(S)-dihydroxy-5-oxo-eicosa-(8E,10E,14Z)-trienoyl-CoA + NAD+ => 3,5-dioxo-12(S)-hydroxy-eicosa-(8E,10E,14Z)-trienoyl-CoA + H+ + NADH | mitochondria | 1.1.1.35, 1.1.1.211 | HSD17B10 and HADHA and HADH | 7649996
MAR01210 | 3,5-dioxo-12(S)-hydroxy-eicosa-(8E,10E,14Z)-trienoyl-CoA + CoA => 3-oxo-10(S)-hydroxy-octadeca-(6E,8E,12Z)-trienoyl-CoA + acetyl-CoA | mitochondria | 2.3.1.16, 1.1.1.211 | HADHA and HADHB and ACAA2 | 7649996
MAR01212 | 3-oxo-10(S)-hydroxy-octadeca-(6E,8E,12Z)-trienoyl-CoA + H2O => 3-oxo-10(S)-hydroxy-octadeca-(6E,8E,12Z)-trienoate + CoA + H+ | mitochondria | 3.1.2.2 | ACOT7 or ACOT2 or BAAT or ACOT4 or ACOT1 or ACOT6 | 11673457
MAR01205 | 5-oxo-12(S)-hydroxy-eicosa-(8E,10E,14Z)-trienoyl-CoA + O2 => 5-oxo-12(S)-hydroxy-eicosa-(2E,8E,10E,14Z)-tetraenoyl-CoA + H2O2 | peroxisome | 1.3.3.6 | ACOX3 or ACOX1 | 7649996
MAR01207 | 5-oxo-12(S)-hydroxy-eicosa-(2E,8E,10E,14Z)-tetraenoyl-CoA + H2O => 3(S),12(S)-dihydroxy-5-oxo-eicosa-(8E,10E,14Z)-trienoyl-CoA | peroxisome | 4.2.1.17 | HADHA and EHHADH and ECI1 and ECI2 | 7649996
MAR01209 | 3(S),12(S)-dihydroxy-5-oxo-eicosa-(8E,10E,14Z)-trienoyl-CoA + NAD+ => 3,5-dioxo-12(S)-hydroxy-eicosa-(8E,10E,14Z)-trienoyl-CoA + H+ + NADH | peroxisome | 1.1.1.35, 1.1.1.211 | ACAA1 and EHHADH and HSD17B4 | 7649996
MAR01211 | 3,5-dioxo-12(S)-hydroxy-eicosa-(8E,10E,14Z)-trienoyl-CoA + CoA => 3-oxo-10(S)-hydroxy-octadeca-(6E,8E,12Z)-trienoyl-CoA + acetyl-CoA | peroxisome | 2.3.1.16 | ACAA1 and MYO5B | 7649996
MAR01213 | 3-oxo-10(S)-hydroxy-octadeca-(6E,8E,12Z)-trienoyl-CoA + H2O => 3-oxo-10(S)-hydroxy-octadeca-(6E,8E,12Z)-trienoate + CoA + H+ | peroxisome | 3.1.2.2 | ACOT7 or ACOT2 or BAAT or ACOT4 or ACOT1 or ACOT6 | 11673457
MAR01245 | 20-COOH-10,11-dihydro-LTB4 + NADP+ => 20-COOH-LTB4 + H+ + NADPH | mitochondria | 1.1.1.184 | DHRS4 or CBR1 or CBR3 | 9862787, 8847485
MAR01133 | 20-COOH-LTB4 + 2 H+ + NADH => 20-oxo-LTB4 + H2O + NAD+ | mitochondria | 1.2.1.3 | ALDH3A2 or ALDH2 or ALDH1B1 or ALDH9A1 or ALDH7A1 | 9799565, 9862787, 11368003 Closed in the default model.
MAR01247 | 20-COOH-LTB4 + CoA + FAD + H2O + NAD+ => 18-COOH-LTB4 + acetyl-CoA + FADH2 + H+ + NADH | mitochondria | - | - | -
MAR01249 | 20-COOH-LTB4 + ATP + CoA <=> 20-CoA-20-oxo-LTB4 + AMP + PPi | mitochondria | 6.2.1.3 | ACSL4 or ACSBG1 or ACSL3 or ACSBG2 or SLC27A2 or ACSL1 or ACSL6 or ACSL5 or MEIKIN | 9784915
MAR01253 | 20-CoA-20-oxo-LTB4 + O2 => (18E)-20-oxo-20-CoA-LTB4 + H2O2 | mitochondria | 1.3.3.6 | ACOX3 or ACOX1 | 12054595
MAR01255 | (18E)-20-oxo-20-CoA-LTB4 + H2O => 20-CoA-20-oxo-18r-hydroxy-LTB4 | mitochondria | 4.2.1.17 | HADHA and EHHADH and ECHS1 | 12054595
MAR01257 | 20-CoA-20-oxo-18r-hydroxy-LTB4 + NAD+ => 18,20-dioxo-20-CoA-LTB4 + H+ + NADH | mitochondria | 1.1.1.35, 1.1.1.211 | HSD17B10 and HADHA and HADH | 12054595
MAR01259 | 18,20-dioxo-20-CoA-LTB4 + CoA => 18-CoA-18-oxo-dinor-LTB4 + acetyl-CoA | mitochondria | 2.3.1.16, 1.1.1.211 | HADHA and HADHB and ACAA2 | 12054595
MAR01261 | 18-CoA-18-oxo-dinor-LTB4 + H2O => CoA + H+ + omega-carboxy-trinor-LTB4 | mitochondria | 3.1.2.2 | ACOT7 or ACOT2 or BAAT or ACOT4 or ACOT1 or ACOT6 | 11673457
MAR01246 | 20-COOH-10,11-dihydro-LTB4 + NADP+ => 20-COOH-LTB4 + H+ + NADPH | peroxisome | 1.1.1.184 | DHRS4 or CBR1 or CBR3 | 9862787, 8847485 Closed in the default model.
MAR01251 | 20-COOH-LTB4 + ATP + CoA <=> 20-CoA-20-oxo-LTB4 + AMP + PPi | peroxisome | 6.2.1.3 | ACSL4 or ACSBG1 or ACSL3 or ACSBG2 or SLC27A2 or ACSL1 or ACSL6 or ACSL5 or MEIKIN | 9784915
MAR01254 | 20-CoA-20-oxo-LTB4 + O2 => (18E)-20-oxo-20-CoA-LTB4 + H2O2 | peroxisome | 1.3.3.6 | ACOX3 or ACOX1 | 12054595
MAR01256 | (18E)-20-oxo-20-CoA-LTB4 + H2O => 20-CoA-20-oxo-18r-hydroxy-LTB4 | peroxisome | 4.2.1.17 | HADHA and EHHADH and ECI1 and ECI2 | 12054595
MAR01258 | 20-CoA-20-oxo-18r-hydroxy-LTB4 + NAD+ => 18,20-dioxo-20-CoA-LTB4 + H+ + NADH | peroxisome | 1.1.1.35, 1.1.1.211 | ACAA1 and EHHADH and HSD17B4 | 12054595
MAR01260 | 18,20-dioxo-20-CoA-LTB4 + CoA => 18-CoA-18-oxo-dinor-LTB4 + acetyl-CoA | peroxisome | 2.3.1.16 | ACAA1 and MYO5B | 12054595
MAR01262 | 18-CoA-18-oxo-dinor-LTB4 + H2O => CoA + H+ + omega-carboxy-trinor-LTB4 | peroxisome | 3.1.2.2 | ACOT7 or ACOT2 or BAAT or ACOT4 or ACOT1 or ACOT6 | 11673457
MAR01250 | 20-COOH-LTB4 + ATP + CoA => 20-CoA-20-oxo-LTB4 + AMP + PPi | endoplasmic reticulum | 6.2.1.3 | ACSL4 or ACSBG1 or ACSL3 or ACSBG2 or SLC27A2 or ACSL1 or ACSL6 or ACSL5 or MEIKIN | 9784915 Closed in the default model.
MAR01263 | 10,11-dihydro-LTB4-CoA + AMP + PPi => 10,11-dihydro-LTB4 + ATP + CoA | cytosol | 6.2.1.3 | ACSL4 or ACSBG1 or ACSL3 or ACSBG2 or SLC27A2 or ACSL1 or ACSL6 or ACSL5 or MEIKIN | 9784915 Closed in the default model.
MAR01264 | 10,11-dihydro-LTB4-CoA + AMP + PPi => 10,11-dihydro-LTB4 + ATP + CoA | mitochondria | 6.2.1.3 | ACSL4 or ACSBG1 or ACSL3 or ACSBG2 or SLC27A2 or ACSL1 or ACSL6 or ACSL5 or MEIKIN | 9784915 Closed in the default model.
MAR01265 | 10,11-dihydro-LTB4-CoA + AMP + PPi => 10,11-dihydro-LTB4 + ATP + CoA | endoplasmic reticulum | 6.2.1.3 | ACSL4 or ACSBG1 or ACSL3 or ACSBG2 or SLC27A2 or ACSL1 or ACSL6 or ACSL5 or MEIKIN | 9784915 Closed in the default model.
MAR01235 | 10,11-dihydro-LTB4 + H+ + NADPH + O2 => 20-OH-10,11-dihydro-LTB4 + H2O + NADP+ | endoplasmic reticulum | 1.14.13.30 | CYP4F11 or CYP4F22 or CYP4F2 or CYP4F8 or CYP4F3 | 9862787, 8244977 Closed in the default model.
MAR01237 | 20-OH-10,11-dihydro-LTB4 + H+ + NADPH + O2 => 10,11-dihydro-20-dihydroxy-LTB4 + H2O + NADP+ | endoplasmic reticulum | 1.14.13.30 | CYP4F11 or CYP4F22 or CYP4F2 or CYP4F8 or CYP4F3 | 9862787, 8244977 Closed in the default model.
MAR01239 | 10,11-dihydro-20-dihydroxy-LTB4 + H+ + NADPH + O2 => 10,11-dihydro-20-trihydroxy-LTB4 + H2O + NADP+ | endoplasmic reticulum | 1.14.13.30 | CYP4F11 or CYP4F22 or CYP4F2 or CYP4F8 or CYP4F3 | 9862787, 8244977 Closed in the default model.
MAR01270 | 10,11-dihydro-LTB4-CoA + O2 => 5(S),12(R)-dihydroxy-eicosa-2,8-trans-6,14-cis-tetraenoyl-CoA + H2O2 | mitochondria | 1.3.3.6 | ACOX3 or ACOX1 | 11368003, 9862787
MAR01272 | 5(S),12(R)-dihydroxy-eicosa-2,8-trans-6,14-cis-tetraenoyl-CoA + H2O => 3(S),5(S),12(R)-trihydroxy-eicosa-8-trans-6,14-cis-trienoyl-CoA | mitochondria | 4.2.1.17 | HADHA and EHHADH and ECHS1 | 11368003, 9862787
MAR01274 | 3(S),5(S),12(R)-trihydroxy-eicosa-8-trans-6,14-cis-trienoyl-CoA + NAD+ => 3-oxo-5(S),12(R)-dihydroxy-eicosa-8-trans-6,14-cis-trienoyl-CoA + H+ + NADH | mitochondria | 1.1.1.35, 1.1.1.211 | HSD17B10 and HADHA and HADH | 11368003, 9862787
MAR01276 | 3-oxo-5(S),12(R)-dihydroxy-eicosa-8-trans-6,14-cis-trienoyl-CoA + CoA => 3(S),10(R)-OH-octadeca-6-trans-4,12-cis-trienoyl-CoA + acetyl-CoA | mitochondria | 2.3.1.16, 1.1.1.211 | HADHA and HADHB and ACAA2 | 9862787, 11368003
MAR01278 | 3(S),10(R)-OH-octadeca-6-trans-4,12-cis-trienoyl-CoA + H2O => 3(S),10(R)-OH-octadeca-6-trans-4,12-cis-trienoate + CoA + H+ | mitochondria | 3.1.2.2 | ACOT7 or ACOT2 or BAAT or ACOT4 or ACOT1 or ACOT6 | 11673457
MAR01271 | 10,11-dihydro-LTB4-CoA + O2 => 5(S),12(R)-dihydroxy-eicosa-2,8-trans-6,14-cis-tetraenoyl-CoA + H2O2 | peroxisome | 1.3.3.6 | ACOX3 or ACOX1 | 11368003, 9862787
MAR01273 | 5(S),12(R)-dihydroxy-eicosa-2,8-trans-6,14-cis-tetraenoyl-CoA + H2O => 3(S),5(S),12(R)-trihydroxy-eicosa-8-trans-6,14-cis-trienoyl-CoA | peroxisome | 4.2.1.17 | HADHA and EHHADH and ECI1 and ECI2 | 11368003, 9862787
MAR01275 | 3(S),5(S),12(R)-trihydroxy-eicosa-8-trans-6,14-cis-trienoyl-CoA + NAD+ => 3-oxo-5(S),12(R)-dihydroxy-eicosa-8-trans-6,14-cis-trienoyl-CoA + H+ + NADH | peroxisome | 1.1.1.35, 1.1.1.211 | ACAA1 and EHHADH and HSD17B4 | 11368003, 9862787
MAR01277 | 3-oxo-5(S),12(R)-dihydroxy-eicosa-8-trans-6,14-cis-trienoyl-CoA + CoA => 3(S),10(R)-OH-octadeca-6-trans-4,12-cis-trienoyl-CoA + acetyl-CoA | peroxisome | 2.3.1.16 | ACAA1 and MYO5B | 9862787, 11368003
MAR01279 | 3(S),10(R)-OH-octadeca-6-trans-4,12-cis-trienoyl-CoA + H2O => 3(S),10(R)-OH-octadeca-6-trans-4,12-cis-trienoate + CoA + H+ | peroxisome | 3.1.2.2 | ACOT7 or ACOT2 or BAAT or ACOT4 or ACOT1 or ACOT6 | 11673457
MAR01280 | 10,11-dihydro-12-epi-LTB4 + NADP+ => 10,11-dihydro-12-oxo-LTB4 + H+ + NADPH | cytosol | 1.1.1.184 | DHRS4 or CBR1 or CBR3 | - Closed in the default model.
MAR01281 | 10,11-dihydro-12-epi-LTB4 + NADP+ => 10,11-dihydro-12-oxo-LTB4 + H+ + NADPH | mitochondria | 1.1.1.184 | DHRS4 or CBR1 or CBR3 | - Closed in the default model.
MAR01285 | 10,11-dihydro-12-epi-LTB4 => 10,11-dihydro-LTB4 | cytosol | - | - | 9862787, 8244977 Closed in the default model.
MAR01287 | H+ + leukotriene E4 + NADPH + O2 => 20-hydroxy-LTE4 + H2O + NADP+ | peroxisome | 1.14.13.34 | - | 12054595
MAR01288 | 20-hydroxy-LTE4 + NAD+ => 20-oxo-LTE4 + H+ + NADH | peroxisome | 1.1.1.1 | ADHFE1 or ADH6 or ADH1A or ADH7 or ADH1B or ADH5 or ADH4 or ADH1C | 12054595
MAR01289 | 20-oxo-LTE4 + H2O + NAD+ => 20-COOH-LTE4 + 2 H+ + NADH | peroxisome | 1.2.1.3 | ALDH3A2 or ALDH2 or ALDH1B1 or ALDH9A1 or ALDH7A1 | 12054595
MAR01290 | 20-COOH-LTE4-CoA + AMP + PPi <=> 20-COOH-LTE4 + ATP + CoA | peroxisome | 6.2.1.3 | ACSL4 or ACSBG1 or ACSL3 or ACSBG2 or SLC27A2 or ACSL1 or ACSL6 or ACSL5 or MEIKIN | 9784915
MAR01291 | 20-COOH-LTE4-CoA + O2 => (18E)-20-oxo-20-CoA-LTE4 + H2O2 | peroxisome | 1.3.3.6 | ACOX3 or ACOX1 | 12054595
MAR01292 | (18E)-20-oxo-20-CoA-LTE4 + H2O => 18(R)-hydroxy-20-oxo-20-CoA-LTE4 | peroxisome | 4.2.1.17 | HADHA and EHHADH and ECI1 and ECI2 | 12054595
MAR01293 | 18(R)-hydroxy-20-oxo-20-CoA-LTE4 + NAD+ => 20-COOH-18-oxo-LTE4-CoA + H+ + NADH | peroxisome | 1.1.1.35, 1.1.1.211 | ACAA1 and EHHADH and HSD17B4 | 12054595, 12054595
MAR01294 | 20-COOH-18-oxo-LTE4-CoA + CoA => acetyl-CoA + omega-COOH-dinor-LTE4-CoA | peroxisome | 2.3.1.16 | ACAA1 and MYO5B | 12054595
MAR01295 | 18-COOH-LTE4 + CoA + H+ <=> H2O + omega-COOH-dinor-LTE4-CoA | peroxisome | 3.1.2.2 | ACOT7 or ACOT2 or BAAT or ACOT4 or ACOT1 or ACOT6 | 11673457
MAR01296 | O2 + omega-COOH-dinor-LTE4-CoA => 18-COOH-(16E)-dinor-LTE5-CoA + H2O2 | peroxisome | 1.3.3.6 | ACAA1 or ACOX3 or ACOX1 or ACOX2 | 12054595
MAR01297 | 18-COOH-(15E)-dinor-LTE4-CoA + NADP+ <=> 18-COOH-(16E)-dinor-LTE5-CoA + H+ + NADPH | peroxisome | 1.3.1.34 | DECR1 or DECR2 | 12054595
MAR01298 | 16e-18-oxo-18-CoA-dinor-LTE4 <=> 18-COOH-(15E)-dinor-LTE4-CoA | peroxisome | 5.3.3.8 | HADHA and EHHADH and ECI1 and ECI2 | 12054595
MAR01299 | 16e-18-oxo-18-CoA-dinor-LTE4 + H2O => 16(S)-hydroxy-18-oxo-18-CoA-LTE4 | peroxisome | 4.2.1.17 | HADHA and EHHADH and ECI1 and ECI2 | 12054595
MAR01300 | 16(S)-hydroxy-18-oxo-18-CoA-LTE4 + NAD+ => 16,18-oxo-18-CoA-dinor-LTE4 + H+ + NADH | peroxisome | 1.1.1.35, 1.1.1.211 | ACAA1 and EHHADH and HSD17B4 | 12054595, 12054595
MAR01301 | 16e-18-oxo-18-CoA-dinor-LTE4 + CoA + H2O => acetyl-CoA + 5 H+ + omega-COOH-tetranor-LTE3-CoA | peroxisome | 2.3.1.16 | ACAA1 and MYO5B | -
MAR01303 | 3 H+ + O2 + omega-COOH-tetranor-LTE3-CoA => (13E)-tetranor-16-oxo-16-CoA-LTE4 + H2O2 | peroxisome | 1.3.3.6 | ACOX3 or ACOX1 | -
MAR01304 | (13E)-tetranor-16-oxo-16-CoA-LTE4 + H2O => (13E)-tetranor-16-carboxy-LTE4 + CoA + H+ | peroxisome | 3.1.2.2 | ACOT7 or ACOT2 or BAAT or ACOT4 or ACOT1 or ACOT6 | 11673457

Genes: LTA4H, RNPEP, LTC4S, GGT5, GGT1, GGTLC2, GGT7, GGT2P, GGTLC1, GGT6, DPEP1, DPEP3, DPEP2, ZDHHC6, HHAT, LPCAT2, NAT14, SH3GLB1, ZDHHC8, PNPLA3, NAA10, PORCN, ZDHHC15, PLA2G15, ZDHHC2, YKT6, NAT9, NAA40, LPCAT3, NAA50, NAA60, LPGAT1, MBOAT7, PLAAT2, NAT10, ZDHHC4, ESCO1, MBOAT2, NAT8, LIPT1, LPCAT1, ZDHHC7, ZDHHC5, ZDHHC1, ZDHHC12, ZDHHC3, ZDHHC19, NAT16, ZDHHC16, ESCO2, MBOAT1, LCLAT1, NAA20, ZDHHC24, ZDHHC14, ZDHHC21, LPCAT4, ZDHHC13, ZDHHC22, MBOAT4, ZDHHC20, DGAT2L6, ZDHHC23, SATL1, ZDHHC17, ZDHHC9, ZDHHC11, GLYATL3, ZDHHC18, ZDHHC11B, NAA80, ALOX5, ALOX12, HPGD, HSD17B14, HSD3B7, DHRS2, HTATIP2, RDH10, MDH1B, RDH12, CBR4, CTBP1, RDH13, BDH2, HSD11B1L, SDR9C7, SDR16C5, HSD11B2, SDR42E2, SDR42E1, WWOX, AKR1C1, ADH5, AKR1B10, HSD17B11, AKR1C4, HSD17B8, AKR1B15, RDH14, DHRS4, CBR1, CBR3, CYP4F11, CYP4F22, CYP4F2, CYP4F8, CYP4F3, MGST1, GSTO2, GSTP1, MGST2, GSTT2, GSTZ1, GSTT2B, GSTM1, GSTM5, GSTM3, MGST3, PTGES, GSTO1, HPGDS, GSTM4, GSTA4, GSTA3, GSTA5, GSTK1, GSTM2, GSTA1, GSTA2, ADHFE1, ADH6, ADH1A, ADH7, ADH1B, ADH4, ADH1C, ALDH3A2, ALDH2, ALDH1B1, ALDH9A1, ALDH7A1, CYP3A43, CYP2D6, CYP3A5, CYP2C18, CYP2E1, CYP2J2, CYP19A1, CYP1B1, CYP2C9, CYP2C8, CYP1A1, CYP1A2, CYP4B1, CYP2U1, CYP3A4, CYP3A7, CYP2S1, CYP4Z1, CYP4F12, CYP4X1, CYP2B6, CYP2F1, CYP2A13, CYP2A7, CYP2A6, CYP3A7-CYP3A51P, CYP2C19, ACSL4, ACSBG1, ACSL3, ACSBG2, SLC27A2, ACSL1, ACSL6, ACSL5, MEIKIN, ACOX3, ACOX1, HADHA, EHHADH, ECHS1, ECI1, ECI2, HSD17B10, HADH, ACAA1, HSD17B4, HADHB, ACAA2, MYO5B, ACOT7, ACOT2, BAAT, ACOT4, ACOT1, ACOT6, PTGR1, HSD17B12, TECRL, ACOX2, DECR1, DECR2, GGTLC3